The Consensus Genome-Scale Metabolic Model of Yeast (hongzhonglu/digital_cell_course): Transport [c, erm]
Organism: Saccharomyces cerevisiae S288C
72 reactions and 3 genes.

reaction | equation | compartment | EC | gene rule | PMID
laurate transport, cytoplasm-ER membrane | laurate [cytoplasm] ⇌ laurate [endoplasmic reticulum membrane] | several | - | - | -
myristate transport, cytoplasm-ER membrane | myristate [cytoplasm] ⇌ myristate [endoplasmic reticulum membrane] | several | - | - | -
palmitate transport, cytoplasm-ER membrane | palmitate [cytoplasm] ⇌ palmitate [endoplasmic reticulum membrane] | several | - | - | -
palmitoleate transport, cytoplasm-ER membrane | palmitoleate [cytoplasm] ⇌ palmitoleate [endoplasmic reticulum membrane] | several | - | - | -
stearate transport, cytoplasm-ER membrane | stearate [cytoplasm] ⇌ stearate [endoplasmic reticulum membrane] | several | - | - | -
oleate transport, cytoplasm-ER membrane | oleate [cytoplasm] ⇌ oleate [endoplasmic reticulum membrane] | several | - | - | -
malonyl-CoA transport, cytoplasm-ER membrane | malonyl-CoA [cytoplasm] ⇌ malonyl-CoA [endoplasmic reticulum membrane] | several | - | - | -
lauroyl-CoA transport, cytoplasm-ER membrane | lauroyl-CoA [cytoplasm] ⇌ lauroyl-CoA [endoplasmic reticulum membrane] | several | - | - | -
myristoyl-CoA transport, cytoplasm-ER membrane | myristoyl-CoA [cytoplasm] ⇌ myristoyl-CoA [endoplasmic reticulum membrane] | several | - | - | -
palmitoyl-CoA transport, cytoplasm-ER membrane | palmitoyl-CoA [cytoplasm] ⇌ palmitoyl-CoA [endoplasmic reticulum membrane] | several | - | - | -
palmitoleoyl-CoA transport, cytoplasm-ER membrane | palmitoleoyl-CoA(4-) [cytoplasm] ⇌ palmitoleoyl-CoA(4-) [endoplasmic reticulum membrane] | several | - | - | -
stearoyl-CoA transport, cytoplasm-ER membrane | stearoyl-CoA [cytoplasm] ⇌ stearoyl-CoA [endoplasmic reticulum membrane] | several | - | - | -
oleoyl-CoA transport, cytoplasm-ER membrane | oleoyl-CoA [cytoplasm] ⇌ oleoyl-CoA [endoplasmic reticulum membrane] | several | - | - | -
icosanoyl-CoA transport, cytoplasm-ER membrane | icosanoyl-CoA [cytoplasm] ⇌ icosanoyl-CoA [endoplasmic reticulum membrane] | several | - | - | -
docosanoyl-CoA transport, cytoplasm-ER membrane | docosanoyl-CoA [cytoplasm] ⇌ docosanoyl-CoA [endoplasmic reticulum membrane] | several | - | - | -
tetracosanoyl-CoA transport, cytoplasm-ER membrane | tetracosanoyl-CoA [cytoplasm] ⇌ tetracosanoyl-CoA [endoplasmic reticulum membrane] | several | - | - | -
hexacosanoyl-CoA transport, cytoplasm-ER membrane | hexacosanoyl-CoA [cytoplasm] ⇌ hexacosanoyl-CoA [endoplasmic reticulum membrane] | several | - | - | -
H+ transport, cytoplasm-ER membrane | H+ [cytoplasm] ⇌ H+ [endoplasmic reticulum membrane] | several | - | - | -
H2O transport, cytoplasm-ER membrane | H2O [cytoplasm] ⇌ H2O [endoplasmic reticulum membrane] | several | - | AQY2 [YLL052C] or AQY1 [YPR192W] | -
CO2 transport, cytoplasm-ER membrane | CO2 [cytoplasm] ⇌ CO2 [endoplasmic reticulum membrane] | several | - | - | -
coenzyme A transport, cytoplasm-ER membrane | CoA [cytoplasm] ⇌ CoA [endoplasmic reticulum membrane] | several | - | - | -
NADPH transport, cytoplasm-ER membrane | NADPH [cytoplasm] ⇌ NADPH [endoplasmic reticulum membrane] | several | - | - | -
NADP(+) transport, cytoplasm-ER membrane | NADP(+) [cytoplasm] ⇌ NADP(+) [endoplasmic reticulum membrane] | several | - | - | -
O2 transport, cytoplasm-ER membrane | oxygen [cytoplasm] ⇌ oxygen [endoplasmic reticulum membrane] | several | - | - | -
NADH transport, cytoplasm-ER membrane | NADH [cytoplasm] ⇌ NADH [endoplasmic reticulum membrane] | several | - | - | -
NAD transport, cytoplasm-ER membrane | NAD [cytoplasm] ⇌ NAD [endoplasmic reticulum membrane] | several | - | - | -
glycerol 3-phosphate transport, cytoplasm-ER membrane | glycerol 3-phosphate [cytoplasm] ⇌ glycerol 3-phosphate [endoplasmic reticulum membrane] | several | - | - | -
dihydroxyacetone phosphate transport, cytoplasm-ER membrane | dihydroxyacetone phosphate [cytoplasm] ⇌ dihydroxyacetone phosphate [endoplasmic reticulum membrane] | several | - | - | -
diphosphate transport, cytoplasm-ER membrane | diphosphate [cytoplasm] ⇌ diphosphate [endoplasmic reticulum membrane] | several | - | - | -
phosphate transport, cytoplasm-ER membrane | phosphate [cytoplasm] ⇌ phosphate [endoplasmic reticulum membrane] | several | - | - | -
CTP transport, cytoplasm-ER membrane | CTP [cytoplasm] ⇌ CTP [endoplasmic reticulum membrane] | several | - | - | -
CDP transport, cytoplasm-ER membrane | CDP [cytoplasm] ⇌ CDP [endoplasmic reticulum membrane] | several | - | - | -
CMP transport, cytoplasm-ER membrane | CMP [cytoplasm] ⇌ CMP [endoplasmic reticulum membrane] | several | - | - | -
CDP-ethanolamine transport, cytoplasm-ER membrane | CDP-ethanolamine [cytoplasm] ⇌ CDP-ethanolamine [endoplasmic reticulum membrane] | several | - | - | -
CDP-choline transport, cytoplasm-ER membrane | CDP-choline [cytoplasm] ⇌ CDP-choline [endoplasmic reticulum membrane] | several | - | - | -
ATP transport, cytoplasm-ER membrane | ATP [cytoplasm] ⇌ ATP [endoplasmic reticulum membrane] | several | - | - | -
AMP transport, cytoplasm-ER membrane | AMP [cytoplasm] ⇌ AMP [endoplasmic reticulum membrane] | several | - | - | -
L-serine transport, cytoplasm-ER membrane | L-serine [cytoplasm] ⇌ L-serine [endoplasmic reticulum membrane] | several | - | GAP1 [YKR039W] | -
myo-inositol transport, cytoplasm-ER membrane | myo-inositol [cytoplasm] ⇌ myo-inositol [endoplasmic reticulum membrane] | several | - | - | -
S-adenosyl-L-methionine transport, cytoplasm-ER membrane | S-adenosyl-L-methionine [cytoplasm] ⇌ S-adenosyl-L-methionine [endoplasmic reticulum membrane] | several | - | - | -
S-adenosyl-L-homocysteine transport, cytoplasm-ER membrane | S-adenosyl-L-homocysteine [cytoplasm] ⇌ S-adenosyl-L-homocysteine [endoplasmic reticulum membrane] | several | - | - | -
episterol transport, cytoplasm-ER membrane | episterol [cytoplasm] ⇌ episterol [endoplasmic reticulum membrane] | several | - | - | -
fecosterol transport, cytoplasm-ER membrane | fecosterol [cytoplasm] ⇌ fecosterol [endoplasmic reticulum membrane] | several | - | - | -
lanosterol transport, cytoplasm-ER membrane | lanosterol [cytoplasm] ⇌ lanosterol [endoplasmic reticulum membrane] | several | - | - | -
ergosterol transport, cytoplasm-ER membrane | ergosterol [cytoplasm] ⇌ ergosterol [endoplasmic reticulum membrane] | several | - | - | -
zymosterol transport, cytoplasm-ER membrane | zymosterol [cytoplasm] ⇌ zymosterol [endoplasmic reticulum membrane] | several | - | - | -
diglyceride (1-16:0, 2-16:1) transport, cytoplasm-ER membrane | diglyceride (1-16:0, 2-16:1) [cytoplasm] ⇌ diglyceride (1-16:0, 2-16:1) [endoplasmic reticulum membrane] | several | - | - | -
diglyceride (1-16:1, 2-16:1) transport, cytoplasm-ER membrane | diglyceride (1-16:1, 2-16:1) [cytoplasm] ⇌ diglyceride (1-16:1, 2-16:1) [endoplasmic reticulum membrane] | several | - | - | -
diglyceride (1-18:0, 2-16:1) transport, cytoplasm-ER membrane | diglyceride (1-18:0, 2-16:1) [cytoplasm] ⇌ diglyceride (1-18:0, 2-16:1) [endoplasmic reticulum membrane] | several | - | - | -
diglyceride (1-18:1, 2-16:1) transport, cytoplasm-ER membrane | diglyceride (1-18:1, 2-16:1) [cytoplasm] ⇌ diglyceride (1-18:1, 2-16:1) [endoplasmic reticulum membrane] | several | - | - | -
diglyceride (1-16:0, 2-18:1) transport, cytoplasm-ER membrane | diglyceride (1-16:0, 2-18:1) [cytoplasm] ⇌ diglyceride (1-16:0, 2-18:1) [endoplasmic reticulum membrane] | several | - | - | -
diglyceride (1-16:1, 2-18:1) transport, cytoplasm-ER membrane | diglyceride (1-16:1, 2-18:1) [cytoplasm] ⇌ diglyceride (1-16:1, 2-18:1) [endoplasmic reticulum membrane] | several | - | - | -
diglyceride (1-18:0, 2-18:1) transport, cytoplasm-ER membrane | diglyceride (1-18:0, 2-18:1) [cytoplasm] ⇌ diglyceride (1-18:0, 2-18:1) [endoplasmic reticulum membrane] | several | - | - | -
diglyceride (1-18:1, 2-18:1) transport, cytoplasm-ER membrane | diglyceride (1-18:1, 2-18:1) [cytoplasm] ⇌ diglyceride (1-18:1, 2-18:1) [endoplasmic reticulum membrane] | several | - | - | -
1-phosphatidyl-1D-myo-inositol (1-16:0, 2-16:1) transport, cytoplasm-ER membrane | 1-phosphatidyl-1D-myo-inositol (1-16:0, 2-16:1) [cytoplasm] ⇌ 1-phosphatidyl-1D-myo-inositol (1-16:0, 2-16:1) [endoplasmic reticulum membrane] | several | - | - | -
1-phosphatidyl-1D-myo-inositol (1-16:1, 2-16:1) transport, cytoplasm-ER membrane | 1-phosphatidyl-1D-myo-inositol (1-16:1, 2-16:1) [cytoplasm] ⇌ 1-phosphatidyl-1D-myo-inositol (1-16:1, 2-16:1) [endoplasmic reticulum membrane] | several | - | - | -
1-phosphatidyl-1D-myo-inositol (1-18:0, 2-16:1) transport, cytoplasm-ER membrane | 1-phosphatidyl-1D-myo-inositol (1-18:0, 2-16:1) [cytoplasm] ⇌ 1-phosphatidyl-1D-myo-inositol (1-18:0, 2-16:1) [endoplasmic reticulum membrane] | several | - | - | -
1-phosphatidyl-1D-myo-inositol (1-18:1, 2-16:1) transport, cytoplasm-ER membrane | 1-phosphatidyl-1D-myo-inositol (1-18:1, 2-16:1) [cytoplasm] ⇌ 1-phosphatidyl-1D-myo-inositol (1-18:1, 2-16:1) [endoplasmic reticulum membrane] | several | - | - | -
1-phosphatidyl-1D-myo-inositol (1-16:0, 2-18:1) transport, cytoplasm-ER membrane | 1-phosphatidyl-1D-myo-inositol (1-16:0, 2-18:1) [cytoplasm] ⇌ 1-phosphatidyl-1D-myo-inositol (1-16:0, 2-18:1) [endoplasmic reticulum membrane] | several | - | - | -
1-phosphatidyl-1D-myo-inositol (1-16:1, 2-18:1) transport, cytoplasm-ER membrane | 1-phosphatidyl-1D-myo-inositol (1-16:1, 2-18:1) [cytoplasm] ⇌ 1-phosphatidyl-1D-myo-inositol (1-16:1, 2-18:1) [endoplasmic reticulum membrane] | several | - | - | -
1-phosphatidyl-1D-myo-inositol (1-18:0, 2-18:1) transport, cytoplasm-ER membrane | 1-phosphatidyl-1D-myo-inositol (1-18:0, 2-18:1) [cytoplasm] ⇌ 1-phosphatidyl-1D-myo-inositol (1-18:0, 2-18:1) [endoplasmic reticulum membrane] | several | - | - | -
1-phosphatidyl-1D-myo-inositol (1-18:1, 2-18:1) transport, cytoplasm-ER membrane | 1-phosphatidyl-1D-myo-inositol (1-18:1, 2-18:1) [cytoplasm] ⇌ 1-phosphatidyl-1D-myo-inositol (1-18:1, 2-18:1) [endoplasmic reticulum membrane] | several | - | - | -
sn-glycero-3-phosphocholine transport, ER membrane-cytoplasm | sn-glycero-3-phosphocholine [endoplasmic reticulum membrane] ⇌ sn-glycero-3-phosphocholine [cytoplasm] | several | - | - | -
ergosterol ester transport, ER membrane-cytoplasm | ergosterol ester backbone [endoplasmic reticulum membrane] ⇌ ergosterol ester backbone [cytoplasm] | several | - | - | -
phosphatidyl-L-serine transport, ER membrane-cytoplasm | phosphatidyl-L-serine backbone [endoplasmic reticulum membrane] ⇌ phosphatidyl-L-serine backbone [cytoplasm] | several | - | - | -
phosphatidylcholine transport, ER membrane-cytoplasm | phosphatidylcholine backbone [endoplasmic reticulum membrane] ⇌ phosphatidylcholine backbone [cytoplasm] | several | - | - | -
phosphatidylethanolamine transport, ER membrane-cytoplasm | phosphatidylethanolamine backbone [endoplasmic reticulum membrane] ⇌ phosphatidylethanolamine backbone [cytoplasm] | several | - | - | -
triglyceride transport, ER membrane-cytoplasm | triglyceride backbone [endoplasmic reticulum membrane] ⇌ triglyceride backbone [cytoplasm] | several | - | - | -
phosphatidate transport | phosphatidate backbone [endoplasmic reticulum membrane] → phosphatidate backbone [cytoplasm] | several | - | - | -
diglyceride transport | diglyceride backbone [endoplasmic reticulum membrane] → diglyceride backbone [cytoplasm] | several | - | - | -
sn-2-acyl-1-lysophosphatidylinositol transport | sn-2-acyl-1-lysophosphatidylinositol backbone [endoplasmic reticulum membrane] → sn-2-acyl-1-lysophosphatidylinositol backbone [cytoplasm] | several | - | - | -
ATP transport | ATP [cytoplasm] + ADP [endoplasmic reticulum membrane] ⇌ ADP [cytoplasm] + ATP [endoplasmic reticulum membrane] | several | 2.7.4.6 | - | -